Cardiolipin Biosynthesis CL(18:1(9Z)/18:1(9Z)/20:0/22:1(13Z)) (SMP0081561, PW082577)

Organism: Arabidopsis thaliana
Category: Metabolite Pathway / Metabolic

Description
Cardiolipin (CL) is an important component of the inner mitochondrial membrane, and it is essential for the optimal function of numerous enzymes that are involved in mitochondrial energy metabolism (Wikipedia). Cardiolipin biosynthesis occurs mainly in the mitochondria. All membrane-localized enzymes are coloured dark green in the image. First, dihydroxyacetone phosphate (or glycerone phosphate) from glycolysis is used by the chloroplastic enzyme glycerol-3-phosphate dehydrogenase [NAD(+)] to synthesize sn-glycerol 3-phosphate. Second, the mitochondrial enzyme glycerol-3-phosphate acyltransferase esterifies an acyl-group to the sn-1 position of sn-glycerol 3-phosphate to form 1-acyl-sn-glycerol 3-phosphate (lysophosphatidic acid or LPA). Third, the enzyme 1-acyl-sn-glycerol-3-phosphate acyltransferase converts LPA into phosphatidic acid (PA or 1,2-diacyl-sn-glycerol 3-phosphate) by esterifying an acyl-group to the sn-2 position of the glycerol backbone. PA is then transferred to the inner mitochondrial membrane to continue cardiolipin synthesis. Fourth, magnesium-dependent phosphatidate cytidylyltransferase catalyzes the conversion of PA into CDP-diacylglycerol. Fifth, CDP-diacylglycerol--glycerol-3-phosphate 3-phosphatidyltransferase synthesizes phosphatidylglycerophosphate (PGP). Sixth, phosphatidylglycerophosphatase and protein-tyrosine phosphatase dephosphorylates PGP to form phosphatidylglycerol (PG). Last, cardiolipin synthase catalyzes the synthesis of cardiolipin by transferring a phosphatidyl group from a second CDP-diacylglycerol to PG. It requires a divalent metal cation cofactor.

Steps
1. NADH + Dihydroxyacetone phosphate + Hydrogen Ion => NAD + Glycerol 3-phosphate; catalysed by Glycerol-3-phosphate dehydrogenase [NAD(+)], chloroplastic (DHAPRD)
2. Oleoyl-CoA + Glycerol 3-phosphate => Coenzyme A + LPA(18:1(9Z)/0:0); catalysed by glycerol-3-phosphate acyltransferase 1 (GPAT1)
3. LPA(18:1(9Z)/0:0) + Oleoyl-CoA => Coenzyme A + PA(18:1(9Z)/18:1(9Z)); catalysed by 1-acyl-sn-glycerol-3-phosphate acyltransferase 3 (LPAT3)
4. Transport: PA(18:1(9Z)/18:1(9Z)) [Mitochondrial Outer Membrane] => PA(18:1(9Z)/18:1(9Z)) [Mitochondrial Inner Membrane]
5. Cytidine triphosphate + PA(18:1(9Z)/18:1(9Z)) => CDP-DG(18:1(9Z)/18:1(9Z)) + Pyrophosphate; catalysed by Phosphatidate cytidylyltransferase 1 (CDS1); EC 2.7.7.41
6. CDP-DG(18:1(9Z)/18:1(9Z)) + Glycerol 3-phosphate => Cytidine monophosphate + PGP(18:1(9Z)/18:1(9Z)); catalysed by CDP-diacylglycerol--glycerol-3-phosphate 3-phosphatidyltransferase 1, chloroplastic (PGP1); EC 2.7.8.5
7. Water + PGP(18:1(9Z)/18:1(9Z)) => PG(18:1(9Z)/18:1(9Z)) + Phosphate; catalysed by Putative dual specificity protein phosphatase DSP8 (AT2G35680)
8. PG(18:1(9Z)/18:1(9Z)) + CDP-DG(20:0/22:1(13Z)) => Cytidine monophosphate + CL(18:1(9Z)/18:1(9Z)/20:0/22:1(13Z)); catalysed by Cardiolipin synthase (CMP-forming), mitochondrial (CLS)

Linked pathways
Glycolysis via Dihydroxyacetone phosphate

Proteins
Cardiolipin synthase (CMP-forming), mitochondrial (CLS, Q93YW7); Phosphatidate cytidylyltransferase 1 (CDS1, O04928); 1-acyl-sn-glycerol-3-phosphate acyltransferase 3 (LPAT3, Q9SYC8); Putative dual specificity protein phosphatase DSP8 (AT2G35680, Q9ZQP1); glycerol-3-phosphate acyltransferase 1 (GPAT1, Q9SHJ5); CDP-diacylglycerol--glycerol-3-phosphate 3-phosphatidyltransferase 1, chloroplastic (PGP1, O80952); Glycerol-3-phosphate dehydrogenase [NAD(+)] 1, chloroplastic (DHAPRD, Q9SCX9)

Metabolites
CDP-DG(18:1(9Z)/18:1(9Z)); CDP-DG(20:0/22:1(13Z)); CL(18:1(9Z)/18:1(9Z)/20:0/22:1(13Z)); Coenzyme A; Cytidine monophosphate; Cytidine triphosphate; Dihydroxyacetone phosphate; Glycerol 3-phosphate; Hydrogen Ion; LPA(18:1(9Z)/0:0); NAD; NADH; Oleoyl-CoA; PA(18:1(9Z)/18:1(9Z)); PG(18:1(9Z)/18:1(9Z)); PGP(18:1(9Z)/18:1(9Z)); Phosphate; Pyrophosphate; Water

References
PMID 22409430, PMID 22303259, PMID 9628582, PMID 27862469, PMID 14593172, PMID 12897259, PMID 11130712, PMID 14993207, PMID 9085581, PMID 12068104, PMID 10617197